One subsystem of bigg_iAF692-sbml3 (dengxiao01/model_contorl), a genome-scale metabolic model of Methanosarcina barkeri str. Fusaro: 5 reactions and 5 genes.
The model file names no subsystems; reactions are grouped by the subsystem or pathway that their identifiers have in BiGG, VMH, KEGG or MetaCyc, so a group may be only a fragment of its pathway.

reaction | equation | compartment | EC | gene rule | PMID
mnxr192636c3 | FMN + H2O => 3 H(+) + riboflavin + phosphate | cytoplasm | 3.1.3.102, 3.1.3.104, 3.1.3.2 | surE;Mbar_A1192 | -
mnxr97786c3 | 2,5-diamino-6-hydroxy-4-(5-phosphoribosylamino)-pyrimidine + NADPH => NADP(+) + 2 5 diamino 6 ribitylamino 4 3H pyrimidinone 5 phosphate | cytoplasm | - | dut;Mbar_A0752 and Mbar_A0489 | -
mnxr97788c3 | 2 5 diamino 6 ribitylamino 4 3H pyrimidinone 5 phosphate + H2O => 5-amino-6-(5-phospho-D-ribitylamino)uracil + NH4(+) | cytoplasm | - | dut;Mbar_A0752 and Mbar_A0489 | -
mnxr96145c3 | 5-amino-6-(5-phospho-D-ribitylamino)uracil + H2O => 5-amino-6-(D-ribitylamino)uracil + phosphate | cytoplasm | 3.1.3.-, 3.1.3.104 | - | -
mnxr192628c3 | 2-hydroxy-3-oxobutyl phosphate + 5-amino-6-(D-ribitylamino)uracil => 6,7-Dimethyl-8-(1-D-ribityl)lumazine + 2 H(+) + phosphate + 2 H2O | cytoplasm | 2.5.1.78, 2.5.1.9 | Mbar_A2081 and ribH;Mbar_A2082 | -

Genes: Mbar_A2081, ribH;Mbar_A2082, surE;Mbar_A1192, dut;Mbar_A0752, Mbar_A0489

Subsystem: Riboflavin metabolism